De Novo Triacylglycerol Biosynthesis TG(18:1(11Z)/22:5(7Z,10Z,13Z,16Z,19Z)/18:1(11Z)) (PW172908)

Organism: Rattus norvegicus
Category: Metabolic
Propagated by homology from PW022976

Description:
A triglyceride (TG, triacylglycerol, TAG, or triacylglyceride) is an ester derived from glycerol and three fatty acids. Triglycerides are the main constituents of body fat in humans and other animals, as well as vegetable fat. They are also present in the blood to enable the bidirectional transference of adipose fat and blood glucose from the liver, and are a major component of human skin oils. (Wikipedia) De novo biosynthesis of triglycerides is also known as the phosphatidic acid pathway, and it is mainly associated with the liver and adipose tissue. All membrane-localized enzymes are coloured dark green in the image. First, dihydroxyacetone phosphate (or glycerone phosphate) from glycolysis is used by the cytosolic enzyme glycerol-3-phosphate dehydrogenase [NAD(+)] to synthesize sn-glycerol 3-phosphate. Second, the mitochondrial outer membrane enzyme glycerol-3-phosphate acyltransferase esterifies an acyl-group to the sn-1 position of sn-glycerol 3-phosphate to form 1-acyl-sn-glycerol 3-phosphate (lysophosphatidic acid or LPA). The next three steps are localized to the endoplasmic reticulum membrane. The enzyme 1-acyl-sn-glycerol-3-phosphate acyltransferase converts LPA into phosphatidic acid (1,2-diacyl-sn-glycerol 3-phosphate) by esterifying an acyl-group to the sn-2 position of the glycerol backbone. Next, magnesium-dependent phosphatidate phosphatase catalyzes the conversion of phosphatidic acid into diacylglycerol. Last, the enzyme diacylglycerol O-acyltransferase synthesizes triacylglycerol from diacylglycerol and a fatty acyl-CoA.